1265.0 (lanl/friendlyNets): Streptomycin biosynthesis
Organism: Ruminococcus flavefaciens
5 reactions and 17 genes.
The model file names no subsystems; reactions are grouped by the subsystem or pathway that their identifiers have in BiGG, VMH, KEGG or MetaCyc, so a group may be only a fragment of its pathway.

1. dTTP:alpha-D-glucose-1-phosphate thymidylyltransferase, EC 2.7.7.24
   Glucose-1-phosphate + TTP -> PPi + dTDPglucose  (cytosol)
   Genes: MCM1230497.1 or MCM1230519.1 or MCM1234888.1

2. dTDPglucose 4,6-hydro-lyase, EC 4.2.1.46
   dTDPglucose -> dTDP-4-oxo-6-deoxy-D-glucose + H2O  (cytosol)
   Genes: MCM1234887.1 or MCM1234933.1 or MCM1231432.1 or MCM1230498.1 or MCM1230520.1 or MCM1231538.1

3. 1D-myo-Inositol 3-phosphate phosphohydrolase, EC 3.1.3.25
   Inositol 3-phosphate + H2O -> Phosphate + L-Inositol  (cytosol)
   Genes: MCM1230485.1

4. myo-Inositol:NAD+ 2-oxidoreductase, EC 1.1.1.18
   NAD + L-Inositol <-> 2-Inosose + NADH + H+  (cytosol)
   Genes: MCM1236704.1 or MCM1231008.1 or MCM1237252.1

5. dTDP-6-deoxy-L-mannose:NADP+ 4-oxidoreductase, EC 1.1.1.133
   dTDP-rhamnose + NADP <-> dTDP-4-oxo-L-rhamnose + NADPH + H+  (cytosol)
   Genes: MCM1236720.1 or MCM1231831.1 or MCM1233247.1 or MCM1231269.1

Genes: MCM1234887.1, MCM1234933.1, MCM1231432.1, MCM1230498.1, MCM1230520.1, MCM1231538.1, MCM1236704.1, MCM1231008.1, MCM1237252.1, MCM1230497.1, MCM1230519.1, MCM1234888.1, MCM1230485.1, MCM1236720.1, MCM1231831.1, MCM1233247.1, MCM1231269.1